De Novo Triacylglycerol Biosynthesis TG(i-22:0/i-19:0/i-21:0) (PW150998)

Organism: Mus musculus
Category: Metabolic
Propagated by homology from PW043235

Summary
A triglyceride (TG, triacylglycerol, TAG, or triacylglyceride) is an ester derived from glycerol and three fatty acids. Triglycerides are the main constituents of body fat in humans and other animals, as well as vegetable fat. They are also present in the blood to enable the bidirectional transference of adipose fat and blood glucose from the liver, and are a major component of human skin oils. (Wikipedia) De novo biosynthesis of triglycerides is also known as the phosphatidic acid pathway, and it is mainly associated with the liver and adipose tissue. All membrane-localized enzymes are coloured dark green in the image. First, dihydroxyacetone phosphate (or glycerone phosphate) from glycolysis is used by the cytosolic enzyme glycerol-3-phosphate dehydrogenase [NAD(+)] to synthesize sn-glycerol 3-phosphate. Second, the mitochondrial outer membrane enzyme glycerol-3-phosphate acyltransferase esterifies an acyl-group to the sn-1 position of sn-glycerol 3-phosphate to form 1-acyl-sn-glycerol 3-phosphate (lysophosphatidic acid or LPA). The next three steps are localized to the endoplasmic reticulum membrane. The enzyme 1-acyl-sn-glycerol-3-phosphate acyltransferase converts LPA into phosphatidic acid (1,2-diacyl-sn-glycerol 3-phosphate) by esterifying an acyl-group to the sn-2 position of the glycerol backbone. Next, magnesium-dependent phosphatidate phosphatase catalyzes the conversion of phosphatidic acid into diacylglycerol. Last, the enzyme diacylglycerol O-acyltransferase synthesizes triacylglycerol from diacylglycerol and a fatty acyl-CoA.

Proteins
Glycerol-3-phosphate dehydrogenase [NAD(+)], cytoplasmic (Gpd1, P13707)

Metabolites
Coenzyme A; DG(i-22:0/i-19:0/0:0); Dihydroxyacetone phosphate; Glycerol 3-phosphate; Hydrogen Ion; Isodocosanoyl-CoA; Isoheneicosanoyl-CoA; Isononadecanoyl-CoA; LysoPA(i-22:0/0:0); NAD; NADH; PA(i-22:0/i-19:0); Phosphate; TG(i-22:0/i-19:0/i-21:0); Water

Reactions among these elements
1. Dihydroxyacetone phosphate + NADH => Glycerol 3-phosphate + NAD; enzyme: Glycerol-3-phosphate dehydrogenase [NAD(+)], cytoplasmic (Gpd1)
2. Isodocosanoyl-CoA + Glycerol 3-phosphate => Coenzyme A + LysoPA(i-22:0/0:0); enzyme: Glycerol-3-phosphate acyltransferase (Gpam)
3. LysoPA(i-22:0/0:0) + Isononadecanoyl-CoA => Coenzyme A + PA(i-22:0/i-19:0); enzyme: 1-Acyl-sn-glycerol-3-phosphate acyltransferase
4. PA(i-22:0/i-19:0) + Water => DG(i-22:0/i-19:0/0:0) + Phosphate; enzyme: Phosphatidate phosphatase
5. DG(i-22:0/i-19:0/0:0) + Isoheneicosanoyl-CoA => TG(i-22:0/i-19:0/i-21:0) + Coenzyme A; enzyme: Diacylglycerol O-acyltransferase